Phenylalanine metabolism in Streptococcus mutans TCI 256
Subsystem of AGORA2 Streptococcus mutans TCI 256, a genome-scale metabolic model of Streptococcus mutans TCI 256, version 2.01. It holds 12 reactions and 20 genes.

- D-Erythrose 4-phosphate + H2O + Phosphoenolpyruvate -> 2-Dehydro-3-deoxy-D-arabino-heptonate 7-phosphate + phosphate in the cytosol. 3-deoxy-D-arabino-heptulosonate 7-phosphate synthetase (EC 4.1.2.15), encoded by (KAU_RS0108155 or KAU_RS0108165) and unknown genes.
- 2-Dehydro-3-deoxy-D-arabino-heptonate 7-phosphate -> 3-Dehydroquinate + phosphate in the cytosol. 3-dehydroquinate synthase (EC 4.2.3.4), encoded by WP_002274487.1 or KAU_RS0103520.
- 3-Dehydroquinate -> 3-Dehydroshikimate + H2O in the cytosol. 3-dehydroquinate dehydratase, irreversible (EC 4.2.1.10), encoded by KAU_RS0103510.
- 3-Dehydroshikimate + H+ + NADPH <-> NADP+ + Shikimate in the cytosol. shikimate dehydrogenase (EC 1.1.1.25), encoded by KAU_RS0103515.
- ATP + Shikimate -> ADP + H+ + Shikimate 5-phosphate in the cytosol. shikimate kinase (EC 2.7.1.71), encoded by KAU_RS0103545 or WP_002275338.1.
- Phosphoenolpyruvate + Shikimate 5-phosphate <-> 5-O-(1-Carboxyvinyl)-3-phosphoshikimate + phosphate in the cytosol. 3-phosphoshikimate 1-carboxyvinyltransferase (EC 2.5.1.19), encoded by KAU_RS0103540.
- 5-O-(1-Carboxyvinyl)-3-phosphoshikimate -> chorismate + phosphate in the cytosol. chorismate synthase (EC 4.2.3.5), encoded by WP_002264796.1 or KAU_RS0103525.
- chorismate -> Prephenate in the cytosol. chorismate mutase (EC 5.4.99.5), encoded by WP_002262050.1 or I6L88_RS03090 [WP_002263155.1].
- L-Arogenate + Oxaloacetate <-> L-aspartate + Prephenate in the cytosol. L-arogenate:2-oxoglutarate aminotransferase (EC 2.6.1.57), encoded by KAU_RS0100145.
- H+ + Prephenate -> CO2 + H2O + keto-phenylpyruvate in the cytosol. prephenate dehydratase (EC 4.2.1.51), encoded by KAU_RS0103550 or WP_002268840.1.
- 2-Oxoglutarate + L-phenylalanine <-> L-glutamate + keto-phenylpyruvate in the cytosol. Phenylalanine Transaminase (EC 2.6.1.1, 2.6.1.42, 2.6.1.5, 2.6.1.57, 2.6.1.58, 2.6.1.9), encoded by KAU_RS0100145 or ((WP_002263171.1 or KAU_RS0105750) and unknown gene).
- H+ + L-phenylalanine -> CO2 + 2-phenylethanamine in the cytosol. L-Phenylalanine Carboxy-Lyase (EC 4.1.1.28, 4.1.1.53), encoded by WP_002263316.1 or KAU_RS0103235.